AGORA2 Escherichia coli P0304816 2: Glutathione metabolism
Organism: Escherichia coli P0304816 2
5 reactions and 12 genes.

reaction | equation | compartment | EC | gene rule | PMID
AMPTASECG: Alanyl Aminopeptidase (Cys-Gly) | L-cysteinylglycine + H2O → L-cysteine + Glycine | cytosol | 3.4.11.1, 3.4.11.2, 3.4.11.23, 3.4.13.-, 3.4.13.18 | ECP03048162_RS02855 or ECP03048162_RS25320 or ECP03048162_RS14990 or ECP03048162_RS07210 or ECP03048162_RS03595 or ECP03048162_RS06645 or ECP03048162_RS15685 or (ECP03048162_RS06645 or ECP03048162_RS26040) | -
GLUCYS: Gamma-Glutamylcysteine Synthetase | ATP + L-cysteine + L-glutamate → ADP + gamma-L-Glutamyl-L-cysteine + H+ + phosphate | cytosol | 6.3.2.2 | ECP03048162_RS16930 | -
GTHS: Glutathione Synthetase | ATP + gamma-L-Glutamyl-L-cysteine + Glycine → ADP + Reduced glutathione + H+ + phosphate | cytosol | 6.3.2.3 | ECP03048162_RS18600 | -
GTHP: Glutathione Peroxidase | 2 Reduced glutathione + Hydrogen peroxide → Oxidized glutathione + 2 H2O | cytosol | 1.11.1.9 | ECP03048162_RS11365 | -
GTHRD: glutathione disulfide reductase | 2 Reduced glutathione + NADP+ ⇌ Oxidized glutathione + H+ + NADPH | cytosol | 1.8.1.7 | ECP03048162_RS21210 | -